NAD de novo biosynthesis I (from aspartate) in an organism or community that the file does not name
Subsystem of Mada85 (Talon-Jost/SynCom), a genome-scale metabolic model of an organism or community that the file does not name. It holds 9 reactions and 5 genes.

1. ATP:nicotinamide-nucleotide adenylyltransferase, EC 2.7.7.18
   ATP + Nicotinamide ribonucleotide <-> PPi + NAD  (cytosol)
   Genes: gnl_DSMZ_unitig_0_quiver_consensus_1119416_1119970

2. L-Aspartic acid:oxygen oxidoreductase (deaminating), EC 1.4.3.16
   H2O + O2 + L-Aspartate -> H2O2 + NH3 + Oxaloacetate  (cytosol)
   Genes: gnl_DSMZ_unitig_0_quiver_consensus_2695515_2694163

3. L-aspartate:oxygen oxidoreductase, EC 1.4.3.16
   O2 + L-Aspartate -> H+ + H2O2 + Iminoaspartate  (cytosol)
   Genes: gnl_DSMZ_unitig_0_quiver_consensus_2695515_2694163

4. glycerone phosphate:iminosuccinate alkyltransferase (cyclizing), EC 2.5.1.72
   Iminoaspartate + Glycerone-phosphate -> 2 H2O + Phosphate + Quinolinate  (cytosol)
   Genes: gnl_DSMZ_unitig_0_quiver_consensus_1364317_1363316

5. Nicotinate-nucleotide:pyrophosphate phosphoribosyltransferase (carboxylating), EC 2.4.2.19
   H+ + PRPP + Quinolinate -> PPi + CO2 + Nicotinate ribonucleotide  (cytosol)

6. ATP:nicotinamide-nucleotide adenylyltransferase, EC 2.7.7.18
   ATP + Nicotinate ribonucleotide <-> PPi + Deamido-NAD  (cytosol)
   Genes: gnl_DSMZ_unitig_0_quiver_consensus_1119416_1119970

7. deamido-NAD+:ammonia ligase (AMP-forming), EC 6.3.5.1
   NH3 + ATP + Deamido-NAD -> PPi + 2 H+ + NAD + AMP  (cytosol)
   Genes: gnl_DSMZ_unitig_0_quiver_consensus_2462421_2463386 or gnl_DSMZ_unitig_0_quiver_consensus_3093976_3096066

8. Deamido-NAD+:L-glutamine amido-ligase (AMP-forming), EC 6.3.5.1
   H2O + ATP + L-Glutamine + Deamido-NAD -> PPi + 2 H+ + NAD + L-Glutamate + AMP  (cytosol)
   Genes: gnl_DSMZ_unitig_0_quiver_consensus_3093976_3096066

9. L-aspartate : fumarate oxidoreductase (deaminating), EC 1.4.3.16
   L-Aspartate + Fumarate -> H+ + Succinate + Iminoaspartate  (cytosol)
   Genes: gnl_DSMZ_unitig_0_quiver_consensus_2695515_2694163